One subsystem of Complete_Halomonas (EnuhBlaise/Halomonas-elongata-Genome-Scale-Model), a genome-scale metabolic model of an organism or community that the file does not name: 3 reactions and 4 genes.
The model file names no subsystems; reactions are grouped by the subsystem or pathway that their identifiers have in BiGG, VMH, KEGG or MetaCyc, so a group may be only a fragment of its pathway.

reaction | equation | compartment | EC | gene rule | PMID
Acyl-CoA dehydrogenase (butanoyl-CoA) | Crotonoyl-CoA + H+ + NADH => Butanoyl-CoA + NAD+ | cytosol | 1.3.99.2 | fig_6666666_879901_peg_403 | -
Acyl-CoA dehydrogenase (hexanoyl-CoA) | H+ + Trans-Hex-2-enoyl-CoA + NADH => Hexanoyl-CoA (n-C6:0CoA) + NAD+ | cytosol | 1.3.1.44 | fig_6666666_879901_peg_3738 or fig_6666666_879901_peg_403 | -
Fatty acid  CoA ligase  tetradecanoate | ATP + CoA + Tetradecanoate (n-C14:0) => AMP + Diphosphate + Tetradecanoyl-CoA (n-C14:0CoA) | cytosol | - | fig_6666666_879901_peg_1281 or fig_6666666_879901_peg_405 | -

Genes: fig_6666666_879901_peg_403, fig_6666666_879901_peg_3738, fig_6666666_879901_peg_1281, fig_6666666_879901_peg_405

Subsystem: Fatty Acid Degradation